One subsystem of YL31 (AGStecher/OMM12-Resource), a genome-scale metabolic model of Flavonifractor plautii: 5 reactions and 6 genes.

1. hydrogen-carbonate:L-glutamine amido-ligase (ADP-forming, carbamate-phosphorylating), EC 6.3.5.5, 2.7.2.9
   H2O + 2 ATP + L-Glutamine + H2CO3 => Phosphate + 2 H+ + 2 ADP + L-Glutamate + Carbamoylphosphate  (cytosol)
   Genes: QQR06374_1 and QQR06375_1

2. Carbamoyl-phosphate:L-ornithine carbamoyltransferase, EC 2.1.3.3
   Carbamoylphosphate + Ornithine => Phosphate + H+ + Citrulline  (cytosol)
   Genes: QQR05563_1

3. L-Citrulline:L-aspartate ligase (AMP-forming), EC 6.3.4.5
   ATP + L-Aspartate + Citrulline => PPi + 2 H+ + AMP + L-Argininosuccinate  (cytosol)
   Genes: QQR05557_1

4. 2-(Nomega-L-arginino)succinate arginine-lyase (fumarate-forming), EC 4.3.2.1
   L-Argininosuccinate <=> Fumarate + L-Arginine  (cytosol)
   Genes: QQR04697_1 or QQR05558_1

5. rxn07456, EC 6.3.5.5, 2.7.2.9
   NH3 + 2 ATP + H2CO3 => Phosphate + 2 H+ + 2 ADP + Carbamoylphosphate  (cytosol)
   Genes: QQR06374_1 and QQR06375_1

Genes: QQR06374_1, QQR06375_1, QQR04697_1, QQR05558_1, QQR05563_1, QQR05557_1

Subsystem: L-arginine biosynthesis IV (archaebacteria)